One subsystem of The Consensus Genome-Scale Metabolic Model of Yeast (hongzhonglu/digital_cell_course), a genome-scale metabolic model of Saccharomyces cerevisiae S288C: 8 reactions and 10 genes.

1. 2-aminoadipate transaminase, EC 2.6.1.39, 2.6.1.57, 2.6.1.7
   2-oxoadipic acid + L-glutamate <-> 2-oxoglutarate + L-2-aminoadipate  (cytoplasm)
   Genes: YER152C or ARO8 [YGL202W] or BNA3 [YJL060W]
   Evidence: PMID 10714900, 19342587
   KEGG R01939; MetaNetX MNXR95160

2. L-aminoadipate-semialdehyde dehydrogenase (NADPH), EC 1.2.1.31, 1.2.1.95, 2.7.8.7
   ATP + H+ + L-2-aminoadipate + NADPH -> AMP + diphosphate + L-allysine + NADP(+)  (cytoplasm)
   Genes: LYS2 [YBR115C] and LYS5 [YGL154C]
   Evidence: PMID 3928261
   MetaNetX MNXR95156

3. saccharopine dehydrogenase (NADP, L-glutamate forming), EC 1.5.1.10
   H+ + L-allysine + L-glutamate + NADPH -> H2O + L-saccharopine + NADP(+)  (cytoplasm)
   Genes: LYS9 [YNR050C]
   Evidence: PMID 3123231
   KEGG R02315; MetaNetX MNXR104236

4. saccharopine dehydrogenase (NAD, L-lysine forming), EC 1.5.1.7
   H2O + L-saccharopine + NAD -> 2-oxoglutarate + H+ + L-lysine + NADH  (cytoplasm)
   Genes: LYS1 [YIR034C]
   Evidence: PMID 3928261
   KEGG R00715; MetaNetX MNXR104237

5. 2-methylcitrate dehydratase, EC 4.2.1.36
   homocitrate <-> but-1-ene-1,2,4-tricarboxylic acid + H2O  (mitochondrion)
   Genes: LYS4 [YDR234W]
   Evidence: PMID 5908136
   KEGG R03444; MetaNetX MNXR141287
   Note: MetaNetX ID curated (PR #220)

6. homoacontinate hydratase, EC 4.2.1.36
   but-1-ene-1,2,4-tricarboxylic acid + H2O <-> homoisocitrate  (mitochondrion)
   Genes: ACO2 [YJL200C] or LYS4 [YDR234W]
   Evidence: PMID 2507177
   KEGG R04371; MetaNetX MNXR100552

7. homoisocitrate dehydrogenase, EC 1.1.1.87
   homoisocitrate + NAD -> 2-oxoadipic acid + carbon dioxide + NADH  (mitochondrion)
   Genes: LYS12 [YIL094C]
   Evidence: PMID 10714900
   KEGG R01934; MetaNetX MNXR107239
   Note: model.S(606,430) curated (PR #222)

8. citrate hydroxymutase, EC 4.2.1.-
   citrate <-> isocitrate  (mitochondrion)
   Genes: ACO2 [YJL200C]
   KEGG R01324; MetaNetX MNXR95384
   Note: added after new annotation (PR #142)

Genes: YER152C, ARO8, BNA3, LYS4, ACO2, LYS12, LYS2, LYS5, LYS1, LYS9

Subsystem: Lysine metabolism